Zeatin biosynthesis in Salmonella enterica subsp enterica serovar Agona str 53 F 08
Subsystem of AGORA2 Salmonella enterica subsp enterica serovar Agona str 53 F 08, a genome-scale metabolic model of Salmonella enterica subsp enterica serovar Agona str 53 F 08, version 2.01. It holds 3 reactions and 3 genes.

- ATP + Dimethylallyl diphosphate + H+ <=> Isopentenyladenosine-5-triphosphate + Diphosphate in the cytosol. 2-Isopentenyl-diphosphate:ATP delta2-isopentenyltransferase, encoded by WP_000764711.1 or SA53_RS23520.
- O-Acetyl-L-serine + trans-Zeatin <=> Acetate + H+ + Lupinate in the cytosol. O-Acetyl-L-serine acetate-lyase (adding N6-substituted adenine), encoded by WP_001109234.1.
- ADP + Dimethylallyl diphosphate + H+ <=> Isopnetenyladenosine-5-diphosphate + Diphosphate in the cytosol. 2-Isopentenyl-diphosphate:ADP delta2-isopentenyltransferase, encoded by SA53_RS23520 or WP_000764711.1.

Genes: WP_000764711.1, SA53_RS23520, WP_001109234.1